One subsystem of Path2Models BMID000000141215, a genome-scale metabolic model of Acetobacter pasteurianus IFO 3283-26: 9 reactions and 24 genes.
The model assigns no subsystems; reactions are grouped by the KEGG pathway of their KEGG reaction, so a group may be only a fragment of its pathway. Arrows are two-way because the pipeline did not curate directions.

- H2O + crotonoyl-CoA(4-) ⇌ (S)-3-hydroxybutanoyl-CoA(4-) in the intracellular. (S)-3-Hydroxybutanoyl-CoA hydro-lyase (EC 4.2.1.-, 4.2.1.116, 4.2.1.17, 4.2.1.55), encoded by APA26_22590.
- 2 H(+) + NADH(2-) + succinate(2-) ⇌ 4-oxobutanoate + H2O + NAD(+) in the intracellular. Succinate-semialdehyde:NAD+ oxidoreductase (EC 1.2.1.16, 1.2.1.24), encoded by APA26_00240 or APA26_13150 or APA26_20540 or APA26_22400 or APA26_40440.
- 2 H(+) + succinate(2-) + NADPH ⇌ 4-oxobutanoate + H2O + NADP(+) in the intracellular. Succinate-semialdehyde:NADP+ oxidoreductase (EC 1.2.1.16, 1.2.1.79), encoded by APA26_00240 or APA26_13150 or APA26_20540 or APA26_22400 or APA26_40440.
- succinate(2-) + Ubiquinone ⇌ Ubiquinol + fumarate(2-) in the intracellular. Succinate:ubiquinone oxidoreductase (EC 1.3.5.1), encoded by APA26_00310 or APA26_00320 or APA26_00330 or APA26_00340.
- fumarate(2-) ⇌ maleate(2-) in the intracellular. Maleate cis-trans-isomerase (EC 5.2.1.1), encoded by APA26_23730.
- H(+) + 2 pyruvate ⇌ CO(2) + 2-acetyllactate in the intracellular. pyruvate:pyruvate acetaldehydetransferase (decarboxylating) (EC 2.2.1.6, 4.1.3.18), encoded by APA26_03810 or APA26_19260 or APA26_19270.
- H(+) + 2-acetyllactate ⇌ CO(2) + (R)-acetoin in the intracellular. 2-Acetolactate carboxy-lyase (EC 4.1.1.5), encoded by APA26_03800.
- H(+) + CO(2) + reduced ferredoxin + acetyl-CoA(4-) ⇌ CoA + oxidized ferredoxin + pyruvate in the intracellular. pyruvate:ferredoxin 2-oxidoreductase (CoA-acetylating) (EC 1.2.7.-, 1.2.7.1), encoded by APA26_05940 or APA26_05950 or APA26_05960 or APA26_07680 or APA26_12150 or APA26_12160 or APA26_12170 or APA26_12180 or APA26_14730.
- CoA + pyruvate ⇌ acetyl-CoA(4-) + formate in the intracellular. Acetyl-CoA:formate C-acetyltransferase (EC 1.97.1.4, 2.3.1.54), encoded by APA26_05940 or APA26_05950 or APA26_05960 or APA26_07680 or APA26_12150 or APA26_12160 or APA26_12170 or APA26_12180.

Genes: APA26_22590, APA26_00240, APA26_13150, APA26_20540, APA26_22400, APA26_40440, APA26_03810, APA26_19260, APA26_19270, APA26_23730, APA26_03800, APA26_05940, APA26_05950, APA26_05960, APA26_07680, APA26_12150, APA26_12160, APA26_12170, APA26_12180, APA26_14730, APA26_00310, APA26_00320, APA26_00330, APA26_00340

Subsystem: Butanoate metabolism